# Microbial metabolism in diverse environments - Candidatus Liberibacter solanacearum
KEGG pathway lso01120
Organism: Candidatus Liberibacter solanacearum (Prokaryotes > Bacteria > Alphaproteobacteria > Liberibacter)
The steps and any description are KEGG's general ones. This genome's genes are matched to them by orthology.
Class: Pathway map

Pentose phosphate pathway, oxidative phase, glucose-6P => ribulose-5P (module M00006, complete in this genome):
Step 1: beta-D-Glucose 6-phosphate <=> D-Glucono-1,5-lactone 6-phosphate. beta-D-Glucose 6-phosphate + NADP+ <=> D-Glucono-1,5-lactone 6-phosphate + NADPH + H+ (R02736, EC 1.1.1.363, 1.1.1.49). Catalysed by glucose-6-phosphate 1-dehydrogenase: CKC_02755. Alternatively: beta-D-Glucose 6-phosphate + NAD+ <=> D-Glucono-1,5-lactone 6-phosphate + NADH + H+ (R10907, EC 1.1.1.363). Catalysed by glucose-6-phosphate 1-dehydrogenase: CKC_02755.
Step 2: D-Glucono-1,5-lactone 6-phosphate <=> 6-Phospho-D-gluconate. D-Glucono-1,5-lactone 6-phosphate + H2O <=> 6-Phospho-D-gluconate (R02035, EC 3.1.1.31). Catalysed by 6-phosphogluconolactonase: CKC_02750.
Step 3: 6-Phospho-D-gluconate <=> D-Ribulose 5-phosphate. 6-Phospho-D-gluconate + NADP+ <=> D-Ribulose 5-phosphate + CO2 + NADPH + H+ (R01528, EC 1.1.1.44). Catalysed by 6-phosphogluconate dehydrogenase: CKC_00655. Alternatively: 6-Phospho-D-gluconate + NAD+ <=> D-Ribulose 5-phosphate + CO2 + NADH + H+ (R10221, EC 1.1.1.343). Catalysed by 6-phosphogluconate dehydrogenase: CKC_00655.

Pentose phosphate pathway (Pentose phosphate cycle) (module M00004, partly present):
Step 1: beta-D-Glucose 6-phosphate <=> D-Glucono-1,5-lactone 6-phosphate. Reaction R02736 (CKC_02755), as in step 1 of module M00006. Alternatively: Reaction R10907 (CKC_02755), as in step 1 of module M00006.
Step 2: D-Glucono-1,5-lactone 6-phosphate <=> 6-Phospho-D-gluconate. Reaction R02035 (CKC_02750), as in step 2 of module M00006.
Step 3: 6-Phospho-D-gluconate <=> D-Ribulose 5-phosphate. Reaction R01528 (CKC_00655), as in step 3 of module M00006. Alternatively: Reaction R10221 (CKC_00655), as in step 3 of module M00006.
Step 4: D-Ribulose 5-phosphate <=> D-Xylulose 5-phosphate (R01529, EC 5.1.3.1). Catalysed by ribulose-phosphate 3-epimerase: CKC_04295.
Step 5: From the product of step 3: D-Ribulose 5-phosphate <=> D-Ribose 5-phosphate. D-Ribose 5-phosphate <=> D-Ribulose 5-phosphate (R01056, EC 5.3.1.6). Catalysed by ribose 5-phosphate isomerase A: CKC_03220.
Step 6: D-Ribose 5-phosphate + D-Xylulose 5-phosphate <=> Sedoheptulose 7-phosphate + D-Glyceraldehyde 3-phosphate. Sedoheptulose 7-phosphate + D-Glyceraldehyde 3-phosphate <=> D-Ribose 5-phosphate + D-Xylulose 5-phosphate (R01641, EC 2.2.1.1). Catalysed by transketolase: CKC_02045.
Step 7: Sedoheptulose 7-phosphate + D-Glyceraldehyde 3-phosphate <=> D-Erythrose 4-phosphate + D-Fructose 6-phosphate. Reaction R08575. No gene is listed for this step.
Step 8: D-Erythrose 4-phosphate + D-Xylulose 5-phosphate <=> D-Fructose 6-phosphate + D-Glyceraldehyde 3-phosphate. D-Fructose 6-phosphate + D-Glyceraldehyde 3-phosphate <=> D-Erythrose 4-phosphate + D-Xylulose 5-phosphate (R01067, EC 2.2.1.1). Catalysed by transketolase: CKC_02045.
Step 9: D-Fructose 6-phosphate <=> alpha-D-Glucose 6-phosphate. Reaction R13199. No gene is listed for this step.
Step 10: alpha-D-Glucose 6-phosphate <=> beta-D-Glucose 6-phosphate. Reaction R02739. No gene is listed for this step.

Reductive pentose phosphate cycle (Calvin cycle) (module M00165, partly present):
Step 1: CO2 + D-Ribulose 1,5-bisphosphate <=> 3-Phospho-D-glycerate. Reaction R00024. No gene is listed for this step.
Step 2: 3-Phospho-D-glycerate <=> 3-Phospho-D-glyceroyl phosphate. ATP + 3-Phospho-D-glycerate <=> ADP + 3-Phospho-D-glyceroyl phosphate (R01512, EC 2.7.2.3). Catalysed by phosphoglycerate kinase: CKC_02055.
Step 3: 3-Phospho-D-glyceroyl phosphate <=> D-Glyceraldehyde 3-phosphate. D-Glyceraldehyde 3-phosphate + Orthophosphate + NAD+ <=> 3-Phospho-D-glyceroyl phosphate + NADH + H+ (R01061, EC 1.2.1.12). Catalysed by glyceraldehyde 3-phosphate dehydrogenase (phosphorylating): CKC_02050.
Step 4: D-Glyceraldehyde 3-phosphate <=> Glycerone phosphate (R01015, EC 5.3.1.1). Catalysed by triosephosphate isomerase (TIM): CKC_04380.
Step 5: D-Glyceraldehyde 3-phosphate + Glycerone phosphate <=> D-Fructose 1,6-bisphosphate. D-Fructose 1,6-bisphosphate <=> Glycerone phosphate + D-Glyceraldehyde 3-phosphate (R01068, EC 4.1.2.13). Catalysed by fructose-bisphosphate aldolase, class I: CKC_02060.
Step 6: D-Fructose 1,6-bisphosphate <=> D-Fructose 6-phosphate. Reaction R00762. No gene is listed for this step.
Step 7: D-Fructose 6-phosphate + D-Glyceraldehyde 3-phosphate <=> D-Erythrose 4-phosphate + D-Xylulose 5-phosphate. Reaction R01067 (CKC_02045), as in step 8 of module M00004.
Step 8: D-Erythrose 4-phosphate + Glycerone phosphate <=> Sedoheptulose 1,7-bisphosphate. Sedoheptulose 1,7-bisphosphate <=> Glycerone phosphate + D-Erythrose 4-phosphate (R01829, EC 4.1.2.13). Catalysed by fructose-bisphosphate aldolase, class I: CKC_02060.
Step 9: From the product of step 7: D-Erythrose 4-phosphate + D-Fructose 6-phosphate <=> Sedoheptulose 7-phosphate + D-Glyceraldehyde 3-phosphate. Reaction R08575. No gene is listed for this step.
Step 10: From the product of step 8: Sedoheptulose 1,7-bisphosphate <=> Sedoheptulose 7-phosphate. Reaction R01845. No gene is listed for this step.
Step 11: Sedoheptulose 7-phosphate + D-Glyceraldehyde 3-phosphate <=> D-Ribose 5-phosphate + D-Xylulose 5-phosphate. Reaction R01641 (CKC_02045), as in step 6 of module M00004.
Step 12: D-Ribose 5-phosphate <=> D-Ribulose 5-phosphate. Reaction R01056 (CKC_03220), as in step 5 of module M00004.
Step 13: From the product of step 11: D-Xylulose 5-phosphate <=> D-Ribulose 5-phosphate. Reaction R01529 (CKC_04295), as in step 4 of module M00004.
Step 14: D-Ribulose 5-phosphate <=> D-Ribulose 1,5-bisphosphate. Reaction R01523. No gene is listed for this step.

Further reactions:
- Acetyl-CoA <=> Malonyl-CoA. ATP + Acetyl-CoA + HCO3- <=> ADP + Orthophosphate + Malonyl-CoA (R00742, EC 6.4.1.2). Catalysed by acetyl-CoA carboxylase, biotin carboxylase subunit: CKC_05405; acetyl-CoA carboxylase carboxyl transferase subunit alpha: CKC_00155; acetyl-CoA carboxylase carboxyl transferase subunit beta: CKC_01465; acetyl-CoA carboxylase biotin carboxyl carrier protein: CKC_05400.
- Succinate <=> Fumarate. Quinone + Succinate <=> Hydroquinone + Fumarate (R02164, EC 1.3.5.1). Catalysed by succinate dehydrogenase flavoprotein subunit: CKC_03170; succinate dehydrogenase iron-sulfur subunit: CKC_03175; succinate dehydrogenase cytochrome b subunit: CKC_03160; succinate dehydrogenase membrane anchor subunit: CKC_03165.
- Fumarate <=> (S)-Malate. (S)-Malate <=> Fumarate + H2O (R01082, EC 4.2.1.2). Catalysed by fumarate hydratase, class II: CKC_05075.
- Oxaloacetate <=> (S)-Malate. (S)-Malate + NAD+ <=> Oxaloacetate + NADH + H+ (R00342, EC 1.1.1.37). Catalysed by malate dehydrogenase: CKC_03190.
- Succinate <=> Succinyl-CoA. ATP + Succinate + CoA <=> ADP + Orthophosphate + Succinyl-CoA (R00405, EC 6.2.1.5). Catalysed by succinyl-CoA synthetase alpha subunit: CKC_03200; succinyl-CoA synthetase beta subunit: CKC_03195.
- 2-Oxoglutarate <=> Isocitrate. Isocitrate + NADP+ <=> 2-Oxoglutarate + CO2 + NADPH + H+ (R00267, EC 1.1.1.42). Catalysed by isocitrate dehydrogenase: CKC_04365.
- Isocitrate <=> cis-Aconitate. Isocitrate <=> cis-Aconitate + H2O (R01900, EC 4.2.1.3). Catalysed by aconitate hydratase: CKC_01755.
- cis-Aconitate <=> Citrate. Citrate <=> cis-Aconitate + H2O (R01325, EC 4.2.1.3). Catalysed by aconitate hydratase: CKC_01755.
- Oxaloacetate + Acetyl-CoA <=> Citrate. Citrate + CoA <=> Acetyl-CoA + H2O + Oxaloacetate (R00351, EC 2.3.3.1). Catalysed by citrate synthase: CKC_02370.
- Isocitrate <=> Oxalosuccinate. Isocitrate + NADP+ <=> Oxalosuccinate + NADPH + H+ (R01899, EC 1.1.1.42). Catalysed by isocitrate dehydrogenase: CKC_04365.
- Oxalosuccinate <=> 2-Oxoglutarate. Oxalosuccinate <=> 2-Oxoglutarate + CO2 (R00268, EC 1.1.1.42). Catalysed by isocitrate dehydrogenase: CKC_04365.
- Glycine <=> L-Serine. 5,10-Methylenetetrahydrofolate + Glycine + H2O <=> Tetrahydrofolate + L-Serine (R00945, EC 2.1.2.1). Catalysed by glycine hydroxymethyltransferase: CKC_02395.
- 2-Phospho-D-glycerate <=> Phosphoenolpyruvate. 2-Phospho-D-glycerate <=> Phosphoenolpyruvate + H2O (R00658, EC 4.2.1.11). Catalysed by enolase 1/2/3: CKC_02345.
- 10-Formyltetrahydrofolate <=> 5,10-Methenyltetrahydrofolate. 5,10-Methenyltetrahydrofolate + H2O <=> 10-Formyltetrahydrofolate + H+ (R01655, EC 3.5.4.9). Catalysed by methylenetetrahydrofolate dehydrogenase (NADP+) / methenyltetrahydrofolate cyclohydrolase: CKC_02745.
- 5,10-Methenyltetrahydrofolate <=> 5,10-Methylenetetrahydrofolate. 5,10-Methylenetetrahydrofolate + NADP+ <=> 5,10-Methenyltetrahydrofolate + NADPH (R01220, EC 1.5.1.5). Catalysed by methylenetetrahydrofolate dehydrogenase (NADP+) / methenyltetrahydrofolate cyclohydrolase: CKC_02745.
- (2R)-3-Sulfolactate <=> 3-Sulfopyruvate. (2R)-3-Sulfolactate + NAD+ <=> 3-Sulfopyruvate + NADH + H+ (R07136, EC 1.1.1.37). Catalysed by malate dehydrogenase: CKC_03190.
- L-Aspartate <=> 4-Phospho-L-aspartate. ATP + L-Aspartate <=> ADP + 4-Phospho-L-aspartate (R00480, EC 2.7.2.4). Catalysed by aspartate kinase: CKC_04785.
- 4-Phospho-L-aspartate <=> L-Aspartate 4-semialdehyde. L-Aspartate 4-semialdehyde + Orthophosphate + NADP+ <=> 4-Phospho-L-aspartate + NADPH + H+ (R02291, EC 1.2.1.11). Catalysed by aspartate-semialdehyde dehydrogenase: CKC_02605.
- Ascorbate <=> L-Ascorbate 6-phosphate. Protein N(pi)-phospho-L-histidine + Ascorbate <=> Protein histidine + L-Ascorbate 6-phosphate (R07671, EC 2.7.1.194). Catalysed by ascorbate PTS system EIIC component: CKC_04060.
- Oxaloacetate <=> Phosphoenolpyruvate. ATP + Oxaloacetate <=> ADP + Phosphoenolpyruvate + CO2 (R00341, EC 4.1.1.49). Catalysed by phosphoenolpyruvate carboxykinase (ATP): CKC_01500.
- (S)-Malate <=> Pyruvate + CO2. (S)-Malate + NADP+ <=> Pyruvate + CO2 + NADPH + H+ (R00216, EC 1.1.1.40). Catalysed by malate dehydrogenase (oxaloacetate-decarboxylating)(NADP+): CKC_04950.
- (Z)-But-2-ene-1,2,3-tricarboxylate <=> (2S,3R)-3-Hydroxybutane-1,2,3-tricarboxylate. (2S,3R)-3-Hydroxybutane-1,2,3-tricarboxylate <=> (Z)-But-2-ene-1,2,3-tricarboxylate + H2O (R04425, EC 4.2.1.99). Catalysed by aconitate hydratase A / 2-methylisocitrate dehydratase: CKC_01755.
- Pyruvate <=> Phosphoenolpyruvate. ATP + Pyruvate <=> ADP + Phosphoenolpyruvate (R00200, EC 2.7.1.40). Catalysed by pyruvate kinase: CKC_01795.
- Pyruvate <=> Acetyl-CoA. Pyruvate + CoA + NAD+ <=> Acetyl-CoA + CO2 + NADH + H+ (R00209, EC 1.2.1.104). Catalysed by pyruvate dehydrogenase E1 component subunit alpha: CKC_02335; pyruvate dehydrogenase E1 component subunit beta: CKC_02330; dihydrolipoyl dehydrogenase: CKC_02320, CKC_03215; pyruvate dehydrogenase E2 component (dihydrolipoyllysine-residue acetyltransferase): CKC_02325.
- L-Glutamate <=> 2-Oxoglutarate. L-Glutamate + NAD+ + H2O <=> 2-Oxoglutarate + Ammonia + NADH + H+ (R00243, EC 1.4.1.2). Catalysed by glutamate dehydrogenase: CKC_02020.
- 2-Oxoglutarate <=> Succinyl-CoA. 2-Oxoglutarate + CoA + NAD+ <=> Succinyl-CoA + CO2 + NADH + H+ (R08549, EC 1.2.1.105). Catalysed by 2-oxoglutarate dehydrogenase E1 component: CKC_03205; dihydrolipoyl dehydrogenase: CKC_02320, CKC_03215; 2-oxoglutarate dehydrogenase E2 component (dihydrolipoamide succinyltransferase): CKC_03210.
- L-Glutamate <=> L-Glutamyl-tRNA(Glu). tRNA(Glu) + L-Glutamate + ATP <=> L-Glutamyl-tRNA(Glu) + Diphosphate + AMP (R05578, EC 6.1.1.17). Catalysed by glutamyl-tRNA synthetase: gltX (CKC_04170).
- 5-Aminolevulinate <=> Porphobilinogen. 2 5-Aminolevulinate <=> Porphobilinogen + 2 H2O (R00036, EC 4.2.1.24). Catalysed by porphobilinogen synthase: CKC_02380.
- Porphobilinogen <=> Hydroxymethylbilane. 4 Porphobilinogen + H2O <=> Hydroxymethylbilane + 4 Ammonia (R00084, EC 2.5.1.61). Catalysed by hydroxymethylbilane synthase: CKC_03140.
- Hydroxymethylbilane <=> Uroporphyrinogen III. Hydroxymethylbilane <=> Uroporphyrinogen III + H2O (R03165, EC 4.2.1.75). Catalysed by uroporphyrinogen-III synthase: CKC_03135.
- D-Fructose 6-phosphate <=> D-Fructose 1,6-bisphosphate. Diphosphate + D-Fructose 6-phosphate <=> Orthophosphate + D-Fructose 1,6-bisphosphate (R00764, EC 2.7.1.90). Catalysed by diphosphate-dependent phosphofructokinase: CKC_02925.
- D-Ribose 5-phosphate <=> 5-Phospho-alpha-D-ribose 1-diphosphate. ATP + D-Ribose 5-phosphate <=> AMP + 5-Phospho-alpha-D-ribose 1-diphosphate (R01049, EC 2.7.6.1). Catalysed by ribose-phosphate pyrophosphokinase: CKC_01990.
- L-Serine <=> 5,10-Methylenetetrahydromethanopterin. L-Serine + 5,6,7,8-Tetrahydromethanopterin <=> 5,10-Methylenetetrahydromethanopterin + Glycine + H2O (R09099, EC 2.1.2.1). Catalysed by glycine hydroxymethyltransferase: CKC_02395.
- 2-Phospho-D-glycerate <=> 3-Phospho-D-glycerate (R01518, EC 5.4.2.11). Catalysed by 2,3-bisphosphoglycerate-dependent phosphoglycerate mutase: CKC_05470.
- L-Aspartate 4-semialdehyde <=> (2S,4S)-4-Hydroxy-2,3,4,5-tetrahydrodipicolinate. L-Aspartate 4-semialdehyde + Pyruvate <=> (2S,4S)-4-Hydroxy-2,3,4,5-tetrahydrodipicolinate + H2O (R10147, EC 4.3.3.7). Catalysed by 4-hydroxy-tetrahydrodipicolinate synthase: CKC_05455.
- Ammonia <=> L-Glutamine. ATP + L-Glutamate + Ammonia <=> ADP + Orthophosphate + L-Glutamine (R00253, EC 6.3.1.2). Catalysed by glutamine synthetase: CKC_02760, CKC_05190.
- D-Glucose 1-phosphate <=> UDP-glucose. UTP + D-Glucose 1-phosphate <=> Diphosphate + UDP-glucose (R00289, EC 2.7.7.9). Catalysed by UTP--glucose-1-phosphate uridylyltransferase: CKC_02125.
- O-Phospho-L-serine <=> L-Serine. O-Phospho-L-serine + H2O <=> L-Serine + Orthophosphate (R00582, EC 3.1.3.3). Catalysed by phosphoserine phosphatase: CKC_03745.
- D-Fructose 1-phosphate <=> Glycerone phosphate. D-Fructose 1-phosphate <=> Glycerone phosphate + D-Glyceraldehyde (R02568, EC 4.1.2.13). Catalysed by fructose-bisphosphate aldolase, class I: CKC_02060.
- beta-D-Glucose <=> beta-D-Glucose 6-phosphate. ATP + beta-D-Glucose <=> ADP + beta-D-Glucose 6-phosphate (R01600, EC 2.7.1.2). Catalysed by glucokinase: glk (CKC_05480).
- alpha-D-Glucose <=> alpha-D-Glucose 6-phosphate. ATP + alpha-D-Glucose <=> ADP + alpha-D-Glucose 6-phosphate (R01786, EC 2.7.1.2). Catalysed by glucokinase: glk.
- D-Glucose 1-phosphate <=> alpha-D-Glucose 6-phosphate (R00959, EC 5.4.2.2). Catalysed by phosphoglucomutase: CKC_03620.
- Pyridoxamine <=> Pyridoxal. Pyridoxamine + H2O + Oxygen <=> Pyridoxal + Ammonia + Hydrogen peroxide (R01710, EC 1.4.3.5). Catalysed by pyridoxamine 5'-phosphate oxidase: CKC_04000.
- Pyridoxine <=> Pyridoxal. Pyridoxine + Oxygen <=> Pyridoxal + Hydrogen peroxide (R01711, EC 1.4.3.5). Catalysed by pyridoxamine 5'-phosphate oxidase: CKC_04000.
- L-Homoserine <=> O-Phospho-L-homoserine. ATP + L-Homoserine <=> ADP + O-Phospho-L-homoserine (R01771, EC 2.7.1.39). Catalysed by homoserine kinase type II: CKC_01335.
- O-Phospho-L-homoserine <=> L-Threonine. O-Phospho-L-homoserine + H2O <=> L-Threonine + Orthophosphate (R01466, EC 4.2.3.1). Catalysed by threonine synthase: CKC_01680.
- L-Homoserine <=> L-Aspartate 4-semialdehyde. L-Homoserine + NAD+ <=> L-Aspartate 4-semialdehyde + NADH + H+ (R01773, EC 1.1.1.3). Catalysed by homoserine dehydrogenase: CKC_04665.
- L-Homoserine <=> L-Aspartate 4-semialdehyde. L-Homoserine + NADP+ <=> L-Aspartate 4-semialdehyde + NADPH + H+ (R01775, EC 1.1.1.3). Catalysed by homoserine dehydrogenase: CKC_04665.
- N-Succinyl-LL-2,6-diaminoheptanedioate <=> LL-2,6-Diaminoheptanedioate. N-Succinyl-LL-2,6-diaminoheptanedioate + H2O <=> Succinate + LL-2,6-Diaminoheptanedioate (R02734, EC 3.5.1.18). Catalysed by succinyl-diaminopimelate desuccinylase: CKC_01245.
- LL-2,6-Diaminoheptanedioate <=> meso-2,6-Diaminoheptanedioate (R02735, EC 5.1.1.7). Catalysed by diaminopimelate epimerase: CKC_00625.
- meso-2,6-Diaminoheptanedioate <=> L-Lysine. meso-2,6-Diaminoheptanedioate <=> L-Lysine + CO2 (R00451, EC 4.1.1.20). Catalysed by diaminopimelate decarboxylase: CKC_00445.
- O-Phospho-L-serine <=> 3-Phosphonooxypyruvate. O-Phospho-L-serine + 2-Oxoglutarate <=> 3-Phosphonooxypyruvate + L-Glutamate (R04173, EC 2.6.1.52). Catalysed by phosphoserine aminotransferase: CKC_05045.
- 2,3,4,5-Tetrahydrodipicolinate <=> (2S,4S)-4-Hydroxy-2,3,4,5-tetrahydrodipicolinate. 2,3,4,5-Tetrahydrodipicolinate + NAD+ + H2O <=> (2S,4S)-4-Hydroxy-2,3,4,5-tetrahydrodipicolinate + NADH + H+ (R04198, EC 1.17.1.8). Catalysed by 4-hydroxy-tetrahydrodipicolinate reductase: CKC_05475.
- 2,3,4,5-Tetrahydrodipicolinate <=> (2S,4S)-4-Hydroxy-2,3,4,5-tetrahydrodipicolinate. 2,3,4,5-Tetrahydrodipicolinate + NADP+ + H2O <=> (2S,4S)-4-Hydroxy-2,3,4,5-tetrahydrodipicolinate + NADPH + H+ (R04199, EC 1.17.1.8). Catalysed by 4-hydroxy-tetrahydrodipicolinate reductase: CKC_05475.
- 2,3,4,5-Tetrahydrodipicolinate <=> N-Succinyl-2-L-amino-6-oxoheptanedioate. Succinyl-CoA + 2,3,4,5-Tetrahydrodipicolinate + H2O <=> CoA + N-Succinyl-2-L-amino-6-oxoheptanedioate (R04365, EC 2.3.1.117). Catalysed by 2,3,4,5-tetrahydropyridine-2,6-dicarboxylate N-succinyltransferase: CKC_01240.
- N-Succinyl-LL-2,6-diaminoheptanedioate <=> N-Succinyl-2-L-amino-6-oxoheptanedioate. N-Succinyl-LL-2,6-diaminoheptanedioate + 2-Oxoglutarate <=> N-Succinyl-2-L-amino-6-oxoheptanedioate + L-Glutamate (R04475, EC 2.6.1.17). Catalysed by acetylornithine/N-succinyldiaminopimelate aminotransferase: CKC_01850.

Modules complete in this genome:
- Pentose phosphate pathway, oxidative phase, glucose-6P => ribulose-5P (M00006)

Related pathways:
- Glycolysis / Gluconeogenesis; Citrate cycle (TCA cycle); Pentose phosphate pathway; Fructose and mannose metabolism; Purine metabolism; Glycine, serine and threonine metabolism; Lysine biosynthesis; Lysine degradation; Inositol phosphate metabolism; Pyruvate metabolism; Glyoxylate and dicarboxylate metabolism; Methane metabolism; Carbon fixation by Calvin cycle; Other carbon fixation pathways; Vitamin B6 metabolism; Nicotinate and nicotinamide metabolism; Nitrogen metabolism
